# Nucleocytoplasmic transport - Plasmodium falciparum HB3
KEGG pathway pfh03013
Organism: Plasmodium falciparum HB3 (Eukaryotes > Protists > Alveolates > Apicomplexans)
The steps and any description are KEGG's general ones. This genome's genes are matched to them by orthology.
Class: Genetic Information Processing > Translation

The exchange of molecules between the nucleus and cytoplasm is mediated through nuclear pore complexes (NPCs) embedded in the nuclear envelope. The NPC is composed of highly conserved, distinct structural modules: the inner pore ring, the cytoplasmic and nuclear rings as well as the cytoplasmic filaments and the nuclear basket. Nuclear transport receptors (e.g. importins and exportins) mediate translocation of cargos through the NPC. Cargo proteins harbouring a nuclear export signal (NES) bind to exportins and Ran-GTP to form an export complex in the nucleoplasm. Nuclear export of bulk mRNA is provided by the non-karyopherin transport proteins TAP-p15 in a Ran-GTP-independent manner. Several EJC factors are known to function in mRNA export.

## Genes
- PFHG_00708: conserved hypothetical protein [K18655; EC 5.6.2.7]
- PFHG_01428: SUMO-conjugating enzyme ubc9 [K10577]
- PFHG_01016: conserved hypothetical protein [K14004]
- PFHG_00746: hypothetical protein [K20724]
- PFHG_02549: importin subunit alpha [K15042]
- PFHG_02480: hypothetical protein similar to importin beta-1 subunit [K14293]
- PFHG_00630: transportin [K18752]
- PFHG_02972: karyopherin beta [K20222]
- PFHG_05447: conserved hypothetical protein [K20223]
- PFHG_05309: conserved hypothetical protein [K20223]
- PFHG_02381: hypothetical protein [K14290]
- PFHG_04092: hypothetical protein [K14288]
- PFHG_00154: conserved hypothetical protein [K18460]
- PFHG_04048: GTP-binding nuclear protein ran/tc4 [K07936]
- PFHG_05553: hypothetical protein similar to elongation factor-1 alpha 2 [K03231]
- PFHG_04125: elongation factor 1 alpha [K03231]
- PFHG_04124: elongation factor 1 alpha [K03231]
- PFHG_01161: conserved hypothetical protein [K12883]
- PFHG_04238: conserved hypothetical protein [K07562]
- PFHG_00445: conserved hypothetical protein [K12876]
- PFHG_01283: hypothetical protein [K12877]
- PFHG_01862: eukaryotic initiation factor 4A-3 [K13025; EC 5.6.2.7]
- PFHG_00575: hypothetical protein [K12881]
- PFHG_01565: ATP-dependent helicase NAM7 [K14326; EC 5.6.2.5, 5.6.2.3]
- PFHG_01387: conserved hypothetical protein [K14327]
- PFHG_00817: DEAD-box ATP-dependent RNA helicase 15 [K12812; EC 5.6.2.7]
- PFHG_02865: conserved hypothetical protein [K14294]
